mcadre_results (LewisLabUCSD/iCHO3K): Fatty Acid Metabolism
Organism: Homo sapiens
12 reactions and 9 genes.

reaction | equation | compartment | EC | gene rule | PMID
acyl-CoA oxidase (hexadecanoyl-CoA), peroxisomal | O2 + Palmitoyl-CoA (n-C16:0CoA) -> Hydrogen peroxide + trans-Hexadec-2-enoyl-CoA | peroxisome | - | (ACOX1) or (ACOX1) | -
carnitine O-aceyltransferase, mitochondrial | O-Acetylcarnitine + CoA <-> Acetyl-CoA + L-Carnitine | mitochondrion | 2.3.1.7 | CRAT | -
Acetyl-Coa carboxylase, beta isoform | Acetyl-CoA + ATP + Bicarbonate -> ADP + H+ + Malonyl-CoA + Phosphate | mitochondrion | - | ACACB | -
Malonyl-CoA Decarboxylase, mitochondrial | H+ + Malonyl-CoA -> Acetyl-CoA + CO2 | mitochondrion | 4.1.1.9 | MLYCD | -
carnitine O-acetyltransferase, reverse direction, peroxisomal | Acetyl-CoA + L-Carnitine <-> O-Acetylcarnitine + CoA | peroxisome | 2.3.1.7 | CRAT | -
formate dehydrogenase | Formate + NAD+ -> CO2 + NADH | cytosol | 1.2.1.2 | ALDH1L1 | -
Lecithin-cholesterol acyltransferase | Cholesterol + Phosphatidylcholine (homo sapiens) -> lysophosphatidylcholine (homo sapiens) + cholesterol ester (from FULLR2) | extracellular space | - | LCAT | -
lipase, extracellular | diacylglycerol (homo sapiens) + H2O -> R total + H+ + monoacylglycerol 2 (homo sapiens) | extracellular space | - | LIPC | -
lipase, extracellular | H2O + monoacylglycerol 2 (homo sapiens) -> R total 2 position + Glycerol + H+ | extracellular space | - | LIPC | -
peroxisomal acyl-CoA thioesterase | H2O + pristanoyl coa -> CoA + H+ + pristanic acid | peroxisome | - | ACOT2 | -
acetyl-CoA carboxylase | Acetyl-CoA + ATP + Bicarbonate -> ADP + H+ + Malonyl-CoA + Phosphate | cytosol | 6.4.1.2 | (ACACA and ACACB) or (ACACA) or (ACACB and ACACA) or (ACACB and ACACA) or (ACACA) or (ACACA and ACACB) or (ACACA) or (ACACA) or (ACACA and ACACB) or (ACACA) | -
Malonyl-CoA Decarboxylase cytoplasmic | H+ + Malonyl-CoA -> Acetyl-CoA + CO2 | cytosol | 4.1.1.9 | MLYCD | -

Genes: ACACA, ACACB, ACOX1, CRAT, ALDH1L1, LCAT, LIPC, MLYCD, ACOT2